412418.11 (emmamglass/PATHGENN): Pyruvate metabolism
Organism: Borrelia recurrentis A1
3 reactions and 3 genes.
The model file names no subsystems; reactions are grouped by the subsystem or pathway that their identifiers have in BiGG, VMH, KEGG or MetaCyc, so a group may be only a fragment of its pathway.
Identifiers like bre:BRE_351 are KEGG genes, often of other species, which seem to stand in for this genome's matching genes.

- NTP + Pyruvate ⇌ NDP + Phosphoenolpyruvate + H+ in the cytosol. NTP:pyruvate O2-phosphotransferase (EC 2.7.1.40), encoded by bre:BRE_351.
- H2O + Acetylphosphate → Phosphate + Acetate + H+ in the cytosol. Acylphosphatase (EC 3.6.1.7), encoded by bdu:BDU_13012.
- (R)-S-Lactoylglutathione + H2O ⇌ GSH + D-Lactate + H+ in the cytosol. Glyoxalase Ii (EC 3.1.2.6), encoded by bcg:BCG9842_B1732.